Hyphomicrobium-nitrativorans (paromita98/RECONSTRUCTION-OF-GENOME-SCALE-METABOLIC-MODEL): glycerol-3-phosphate to hydrogen peroxide electron transport
Organism: Hyphomicrobium nitrativorans
7 reactions and 1 gene.

1. glycerol-3-phosphate dehydrogenase (menaquinone 7) (rxn05739_c0), EC 1.1.5.3
   Glycerol-3-phosphate + Menaquinone 7 => Glycerone-phosphate + mql7  (cytosol)
   Genes: NC_022997_1_2794504_2795919

2. sn-glycerol 3-phosphate:ubiquinone-8 oxidoreductase (rxn08556_c0), EC 1.1.5.3
   Glycerol-3-phosphate + Ubiquinone-8 => Glycerone-phosphate + Ubiquinol-8  (cytosol)
   Genes: NC_022997_1_2794504_2795919

3. glycerol-3-phosphate dehydrogenase (menaquinone-8) (rxn08557_c0), EC 1.1.5.3
   Glycerol-3-phosphate + Menaquinone 8 => Glycerone-phosphate + Menaquinol 8  (cytosol)
   Genes: NC_022997_1_2794504_2795919

4. anaerobic glycerol-3-phosphate dehydrogenase (rxn08558_c0), EC 1.1.5.3
   Glycerol-3-phosphate + 2-Demethylmenaquinone 8 => Glycerone-phosphate + 2-Demethylmenaquinol 8  (cytosol)
   Genes: NC_022997_1_2794504_2795919

5. glycerol-3-phosphate dehydrogenase (methylmenaquinone 7) (rxn13709_c0), EC 1.1.5.3
   Glycerol-3-phosphate + methylmenaquinone 7 => Glycerone-phosphate + methymenaquinol 7  (cytosol)
   Genes: NC_022997_1_2794504_2795919

6. sn-glycerol 3-phosphate:ubiquinone oxidoreductase (rxn14017_c0), EC 1.1.5.3
   Glycerol-3-phosphate + Q => Glycerone-phosphate + QH2  (cytosol)
   Genes: NC_022997_1_2794504_2795919

7. sn-glycerol 3-phosphate:quinone oxidoreductase (rxn14229_c0), EC 1.1.5.3
   Glycerol-3-phosphate + Chinone => Glycerone-phosphate + Quinol  (cytosol)
   Genes: NC_022997_1_2794504_2795919